Porphyrin metabolism - Klebsiella pneumoniae subsp. pneumoniae KPNIH10
KEGG pathway kpc00860
Organism: Klebsiella pneumoniae subsp. pneumoniae KPNIH10 (Prokaryotes > Bacteria > Enterobacteria > Klebsiella)
Derived from the reference map by orthology, which does not show that the pathway is active here.
Class: Metabolism > Metabolism of cofactors and vitamins

[Heme biosynthesis, plants and bacteria, glutamate => heme (module M00121, complete in this genome)]
Step 1: L-Glutamate => L-Glutamyl-tRNA(Glu). tRNA(Glu) + L-Glutamate + ATP <=> L-Glutamyl-tRNA(Glu) + Diphosphate + AMP (R05578, EC 6.1.1.17). Catalysed by glutamyl-tRNA synthetase: gltX (KPNIH10_18635).
Step 2: L-Glutamyl-tRNA(Glu) => (S)-4-Amino-5-oxopentanoate. L-Glutamyl-tRNA(Glu) + NADPH + H+ <=> (S)-4-Amino-5-oxopentanoate + tRNA(Glu) + NADP+ (R04109, EC 1.2.1.70). Catalysed by glutamyl-tRNA reductase: hemA (KPNIH10_15910).
Step 3: (S)-4-Amino-5-oxopentanoate => 5-Aminolevulinate. 5-Aminolevulinate <=> (S)-4-Amino-5-oxopentanoate (R02272, EC 5.4.3.8). Catalysed by glutamate-1-semialdehyde 2,1-aminomutase: KPNIH10_04495.
Step 4: 5-Aminolevulinate => Porphobilinogen. 2 5-Aminolevulinate <=> Porphobilinogen + 2 H2O (R00036, EC 4.2.1.24). Catalysed by porphobilinogen synthase: KPNIH10_05285.
Step 5: Porphobilinogen => Hydroxymethylbilane. 4 Porphobilinogen + H2O <=> Hydroxymethylbilane + 4 Ammonia (R00084, EC 2.5.1.61). Catalysed by hydroxymethylbilane synthase: hemC (KPNIH10_00805).
Step 6: Hydroxymethylbilane => Uroporphyrinogen III. Hydroxymethylbilane <=> Uroporphyrinogen III + H2O (R03165, EC 4.2.1.75). Catalysed by uroporphyrinogen-III synthase: hemD (KPNIH10_00800).
Step 7: Uroporphyrinogen III => Coproporphyrinogen III. Uroporphyrinogen III <=> Coproporphyrinogen III + 4 CO2 (R03197, EC 4.1.1.37). Catalysed by uroporphyrinogen decarboxylase: hemE (KPNIH10_01175).
Step 8: Coproporphyrinogen III => Protoporphyrinogen IX. Coproporphyrinogen III + Oxygen <=> Protoporphyrinogen IX + 2 CO2 + 2 H2O (R03220, EC 1.3.3.3). Catalysed by coproporphyrinogen III oxidase: KPNIH10_18785. Alternatively: Coproporphyrinogen III + 2 S-Adenosyl-L-methionine <=> Protoporphyrinogen IX + 2 CO2 + 2 L-Methionine + 2 5'-Deoxyadenosine (R06895, EC 1.3.98.3). Catalysed by oxygen-independent coproporphyrinogen III oxidase: KPNIH10_00140.
Step 9: Protoporphyrinogen IX => Protoporphyrin. Protoporphyrinogen IX + 3 Quinone <=> Protoporphyrin + 3 Hydroquinone (R09489, EC 1.3.5.3). Catalysed by menaquinone-dependent protoporphyrinogen oxidase: hemG (KPNIH10_01005).
Step 10: Protoporphyrin => Heme. Protoporphyrin + Fe2+ <=> Heme + 2 H+ (R00310, EC 4.98.1.1). Catalysed by protoporphyrin/coproporphyrin ferrochelatase: KPNIH10_06010.

[Cobalamin biosynthesis, cobyrinate a,c-diamide => cobalamin (module M00122, complete in this genome)]
Step 1: Cob(II)yrinate a,c diamide => Adenosyl cobyrinate a,c diamide. 2 ATP + 2 Cob(II)yrinate a,c diamide + [Reduced NADPH---hemoprotein reductase] <=> 2 Triphosphate + 2 Adenosyl cobyrinate a,c diamide + [Oxidized NADPH---hemoprotein reductase] (R12184, EC 2.5.1.17). Catalysed by cob(I)alamin adenosyltransferase: KPNIH10_23025; cob(I)alamin adenosyltransferase: KPNIH10_10745.
Step 2: Adenosyl cobyrinate a,c diamide => Adenosyl cobyrinate hexaamide. Adenosyl cobyrinate a,c diamide + 4 L-Glutamine + 4 ATP + 4 H2O <=> Adenosyl cobyrinate hexaamide + 4 L-Glutamate + 4 Orthophosphate + 4 ADP (R05225, EC 6.3.5.10). Catalysed by adenosylcobyric acid synthase: KPNIH10_21155.
Step 3: Adenosyl cobyrinate hexaamide => Adenosyl cobinamide. ATP + Adenosyl cobyrinate hexaamide + (R)-1-Aminopropan-2-ol <=> ADP + Orthophosphate + Adenosyl cobinamide (R07302, EC 6.3.1.10). Catalysed by adenosylcobinamide-phosphate synthase: KPNIH10_21230.
Step 4: Adenosyl cobinamide => Adenosyl cobinamide phosphate. Adenosyl cobinamide + ATP <=> Adenosyl cobinamide phosphate + ADP (R05221, EC 2.7.1.156). Catalysed by adenosylcobinamide kinase / adenosylcobinamide-phosphate guanylyltransferase: cobU (KPNIH10_21150). Alternatively: Adenosyl cobinamide + GTP <=> Adenosyl cobinamide phosphate + GDP (R06558, EC 2.7.1.156). Catalysed by adenosylcobinamide kinase / adenosylcobinamide-phosphate guanylyltransferase: cobU.
- Alternative to steps 3-4: Adenosyl cobyrinate hexaamide => Adenosyl cobinamide phosphate. Adenosyl cobyrinate hexaamide + D-1-Aminopropan-2-ol O-phosphate + ATP <=> Adenosyl cobinamide phosphate + ADP + Orthophosphate (R06529, EC 6.3.1.10). Catalysed by adenosylcobinamide-phosphate synthase: KPNIH10_21230.
Step 5: Adenosyl cobinamide phosphate => Adenosine-GDP-cobinamide. Adenosyl cobinamide phosphate + GTP <=> Adenosine-GDP-cobinamide + Diphosphate (R05222, EC 2.7.7.62). Catalysed by adenosylcobinamide kinase / adenosylcobinamide-phosphate guanylyltransferase: cobU.
Step 6: New starting compound: Dimethylbenzimidazole => N1-(5-Phospho-alpha-D-ribosyl)-5,6-dimethylbenzimidazole. Nicotinate D-ribonucleotide + Dimethylbenzimidazole <=> Nicotinate + N1-(5-Phospho-alpha-D-ribosyl)-5,6-dimethylbenzimidazole + H+ (R04148, EC 2.4.2.21). Catalysed by nicotinate-nucleotide--dimethylbenzimidazole phosphoribosyltransferase: cobT (KPNIH10_17240), cobT (KPNIH10_21145).
Step 7: N1-(5-Phospho-alpha-D-ribosyl)-5,6-dimethylbenzimidazole => alpha-Ribazole. N1-(5-Phospho-alpha-D-ribosyl)-5,6-dimethylbenzimidazole + H2O <=> alpha-Ribazole + Orthophosphate (R04594, EC 3.1.3.73). Catalysed by alpha-ribazole phosphatase: KPNIH10_07525.
Step 8: Adenosine-GDP-cobinamide + alpha-Ribazole => Cobamide coenzyme. Cobamide coenzyme + GMP <=> Adenosine-GDP-cobinamide + alpha-Ribazole (R05223, EC 2.7.8.26). Catalysed by adenosylcobinamide-GDP ribazoletransferase: cobS (KPNIH10_17245).

[Siroheme biosynthesis, glutamyl-tRNA => siroheme (module M00846, complete in this genome)]
Step 1: L-Glutamyl-tRNA(Glu) => (S)-4-Amino-5-oxopentanoate. Reaction R04109 (hemA), as in step 2 of module M00121.
Step 2: (S)-4-Amino-5-oxopentanoate => 5-Aminolevulinate. Reaction R02272 (KPNIH10_04495), as in step 3 of module M00121.
Step 3: 5-Aminolevulinate => Porphobilinogen. Reaction R00036 (KPNIH10_05285), as in step 4 of module M00121.
Step 4: Porphobilinogen => Hydroxymethylbilane. Reaction R00084 (hemC), as in step 5 of module M00121.
Step 5: Hydroxymethylbilane => Uroporphyrinogen III. Reaction R03165 (hemD), as in step 6 of module M00121.
Step 6: Uroporphyrinogen III => Precorrin 2. 2 S-Adenosyl-L-methionine + Uroporphyrinogen III <=> 2 S-Adenosyl-L-homocysteine + Precorrin 2 (R03194, EC 2.1.1.107). Catalysed by uroporphyrin-III C-methyltransferase / precorrin-2 dehydrogenase / sirohydrochlorin ferrochelatase: KPNIH10_20870, cysG (KPNIH10_24420); uroporphyrin-III C-methyltransferase: KPNIH10_00795.
Step 7: Precorrin 2 => Sirohydrochlorin. Precorrin 2 + NAD+ <=> Sirohydrochlorin + NADH + H+ (R03947, EC 1.3.1.76). Catalysed by uroporphyrin-III C-methyltransferase / precorrin-2 dehydrogenase / sirohydrochlorin ferrochelatase: KPNIH10_20870, cysG.
Step 8: Sirohydrochlorin => Siroheme. Siroheme + 2 H+ <=> Fe2+ + Sirohydrochlorin (R02864, EC 4.99.1.4). Catalysed by uroporphyrin-III C-methyltransferase / precorrin-2 dehydrogenase / sirohydrochlorin ferrochelatase: KPNIH10_20870, cysG.

[Cobalamin biosynthesis, anaerobic, uroporphyrinogen III => sirohydrochlorin => cobyrinate a,c-diamide (module M00924, partly present)]
Step 1: Uroporphyrinogen III => Precorrin 2. Reaction R03194 (KPNIH10_20870, cysG, KPNIH10_00795), as in step 6 of module M00846.
Step 2: Precorrin 2 => Sirohydrochlorin. Reaction R03947 (KPNIH10_20870, cysG), as in step 7 of module M00846.
Step 3: Sirohydrochlorin => Cobalt-sirohydrochlorin. Sirohydrochlorin + Cobalt ion <=> Cobalt-sirohydrochlorin + 2 H+ (R05807, EC 4.99.1.3). Catalysed by sirohydrochlorin cobaltochelatase: KPNIH10_21185.
Step 4: Cobalt-sirohydrochlorin => Cobalt-factor III. Cobalt-sirohydrochlorin + S-Adenosyl-L-methionine <=> Cobalt-factor III + S-Adenosyl-L-homocysteine (R05808, EC 2.1.1.151). Catalysed by precorrin-2/cobalt-factor-2 C20-methyltransferase: KPNIH10_21180.
Step 5: Cobalt-factor III => Cobalt-precorrin 4. S-Adenosyl-L-methionine + Cobalt-factor III + Reduced acceptor <=> S-Adenosyl-L-homocysteine + Cobalt-precorrin 4 + Acceptor (R11580, EC 2.1.1.272). Catalysed by precorrin-3B C17-methyltransferase / cobalt-factor III methyltransferase: cbiH (KPNIH10_21195).
Step 6: Cobalt-precorrin 4 => Cobalt-precorrin 5A. Cobalt-precorrin 4 + S-Adenosyl-L-methionine <=> Cobalt-precorrin 5A + S-Adenosyl-L-homocysteine (R05810, EC 2.1.1.271). Catalysed by precorrin-4/cobalt-precorrin-4 C11-methyltransferase: cbiF (KPNIH10_21205).
Step 7: Cobalt-precorrin 5A => Cobalt-precorrin 5B. Cobalt-precorrin 5A + H2O <=> Cobalt-precorrin 5B + Acetaldehyde (R07772, EC 3.7.1.12). Catalysed by cobalt-precorrin 5A hydrolase: KPNIH10_21200.
Step 8: Cobalt-precorrin 5B => Cobalt-precorrin 6. Cobalt-precorrin 5B + S-Adenosyl-L-methionine <=> Cobalt-precorrin 6 + S-Adenosyl-L-homocysteine (R07773, EC 2.1.1.195). Catalysed by cobalt-precorrin-5B (C1)-methyltransferase: cbiD (KPNIH10_21220).
Step 9: Cobalt-precorrin 6 => Cobalt-dihydro-precorrin 6. Cobalt-precorrin 6 + NADH + H+ <=> Cobalt-dihydro-precorrin 6 + NAD+ (R05812, EC 1.3.1.106). Catalysed by precorrin-6A/cobalt-precorrin-6A reductase: KPNIH10_21190.
Step 10: Cobalt-dihydro-precorrin 6 => Cobalt-precorrin 7. Cobalt-dihydro-precorrin 6 + S-Adenosyl-L-methionine <=> Cobalt-precorrin 7 + S-Adenosyl-L-homocysteine + CO2 (R07774, EC 2.1.1.196). Catalysed by cobalt-precorrin-6B (C15)-methyltransferase: KPNIH10_21210.
Step 11: Cobalt-precorrin 7 => Cobalt-precorrin 8. Cobalt-precorrin 7 + S-Adenosyl-L-methionine <=> Cobalt-precorrin 8 + S-Adenosyl-L-homocysteine (R07775, EC 2.1.1.289). Catalysed by cobalt-precorrin-7 (C5)-methyltransferase: KPNIH10_21215.
Step 12: Cobalt-precorrin 8 <=> Cobyrinate (R05814, EC 5.4.99.60). Catalysed by precorrin-8X/cobalt-precorrin-8 methylmutase: cbiC (KPNIH10_21225).
Step 13: Cobyrinate => Cob(II)yrinate a,c diamide. Cobyrinate + 2 L-Glutamine + 2 ATP + 2 H2O <=> Cob(II)yrinate a,c diamide + 2 L-Glutamate + 2 ADP + 2 Orthophosphate (R05815, EC 6.3.5.11). Catalysed by cobyrinic acid a,c-diamide synthase: KPNIH10_21235.

[Cobalamin biosynthesis, aerobic, uroporphyrinogen III => precorrin 2 => cobyrinate a,c-diamide (module M00925, partly present)]
Step 1: Uroporphyrinogen III => Precorrin 2. Reaction R03194 (KPNIH10_20870, cysG, KPNIH10_00795), as in step 6 of module M00846.
Step 2: Precorrin 2 => Precorrin 3A. S-Adenosyl-L-methionine + Precorrin 2 <=> S-Adenosyl-L-homocysteine + Precorrin 3A + H+ (R03948, EC 2.1.1.130). Catalysed by precorrin-2/cobalt-factor-2 C20-methyltransferase: KPNIH10_21180.
Step 3: Precorrin 3A => Precorrin 3B. Reaction R05217. No gene is listed for this step.
Step 4: Precorrin 3B => Precorrin 4. S-Adenosyl-L-methionine + Precorrin 3B <=> S-Adenosyl-L-homocysteine + Precorrin 4 (R05180, EC 2.1.1.131). Catalysed by precorrin-3B C17-methyltransferase / cobalt-factor III methyltransferase: cbiH.
Step 5: Precorrin 4 => Precorrin 5. S-Adenosyl-L-methionine + Precorrin 4 <=> S-Adenosyl-L-homocysteine + Precorrin 5 (R05181, EC 2.1.1.133). Catalysed by precorrin-4/cobalt-precorrin-4 C11-methyltransferase: cbiF.
Step 6: Precorrin 5 => Precorrin 6X. Reaction R05219. No gene is listed for this step.
Step 7: Precorrin 6X => Precorrin 6Y. Precorrin 6Y + NADP+ <=> Precorrin 6X + NADPH + H+ (R05150, EC 1.3.1.54). Catalysed by precorrin-6A/cobalt-precorrin-6A reductase: KPNIH10_21190.
Step 8: Precorrin 6Y => Precorrin 8X. Reaction R05149. No gene is listed for this step.
Step 9: Precorrin 8X <=> Hydrogenobyrinate (R05177, EC 5.4.99.61). Catalysed by precorrin-8X/cobalt-precorrin-8 methylmutase: cbiC.
Step 10: Hydrogenobyrinate => Hydrogenobyrinate a,c diamide. Hydrogenobyrinate + 2 L-Glutamine + 2 ATP + 2 H2O <=> Hydrogenobyrinate a,c diamide + 2 Orthophosphate + 2 L-Glutamate + 2 ADP (R05224, EC 6.3.5.9). Catalysed by cobyrinic acid a,c-diamide synthase: KPNIH10_21235.
Step 11: Hydrogenobyrinate a,c diamide => Cob(II)yrinate a,c diamide. Reaction R05227. No gene is listed for this step.

[Further reactions]
- Coproporphyrin III => Fe-coproporphyrin III. Fe-coproporphyrin III + 2 H+ <=> Coproporphyrin III + Fe2+ (R11329, EC 4.99.1.9). Catalysed by protoporphyrin/coproporphyrin ferrochelatase: KPNIH10_06010.
- Cob(I)yrinate a,c diamide => Adenosyl cobyrinate a,c diamide. Cob(I)yrinate a,c diamide + ATP <=> Adenosyl cobyrinate a,c diamide + Triphosphate (R05220, EC 2.5.1.17). Catalysed by cob(I)alamin adenosyltransferase: KPNIH10_23025; cob(I)alamin adenosyltransferase: KPNIH10_10745.
- Uroporphyrinogen I => Coproporphyrinogen I. Uroporphyrinogen I <=> Coproporphyrinogen I + 4 CO2 (R04972, EC 4.1.1.37). Catalysed by uroporphyrinogen decarboxylase: hemE.
- Fe2+ => Fe3+. Oxygen + 4 Fe2+ + 4 H+ <=> 4 Fe3+ + 2 H2O (R00078, EC 1.16.3.1). Catalysed by bacterioferritin: KPNIH10_24260.
- Heme => Heme O. Heme + H2O + trans,trans-Farnesyl diphosphate <=> Heme O + Diphosphate (R07411, EC 2.5.1.141). Catalysed by heme o synthase: KPNIH10_05665.
- Cob(I)alamin => Cobamide coenzyme. ATP + Cob(I)alamin <=> Triphosphate + Cobamide coenzyme (R01492, EC 2.5.1.154, 2.5.1.17). Catalysed by cob(I)alamin adenosyltransferase: KPNIH10_23025; ethanolamine utilization cobalamin adenosyltransferase: KPNIH10_18855; cob(I)alamin adenosyltransferase: KPNIH10_10745.
- L-Threonine => L-Threonine O-3-phosphate. L-Threonine + ATP <=> L-Threonine O-3-phosphate + ADP (R06531, EC 2.7.1.177). Catalysed by L-threonine kinase: KPNIH10_21355.
- L-Threonine O-3-phosphate => D-1-Aminopropan-2-ol O-phosphate. L-Threonine O-3-phosphate <=> D-1-Aminopropan-2-ol O-phosphate + CO2 (R06530, EC 4.1.1.81). Catalysed by threonine-phosphate decarboxylase: KPNIH10_21360.
- Cobinamide => Adenosyl cobinamide. ATP + Cobinamide <=> Triphosphate + Adenosyl cobinamide (R07268, EC 2.5.1.17). Catalysed by cob(I)alamin adenosyltransferase: KPNIH10_23025; cob(I)alamin adenosyltransferase: KPNIH10_10745.

[Modules complete in this genome]
- Heme biosynthesis, plants and bacteria, glutamate => heme (M00121)
- Cobalamin biosynthesis, cobyrinate a,c-diamide => cobalamin (M00122)
- Siroheme biosynthesis, glutamyl-tRNA => siroheme (M00846)
